One subsystem of Path2Models BMID000000140234, a genome-scale metabolic model of Variovorax paradoxus (strain S110): 8 reactions and 14 genes.
The model assigns no subsystems; reactions are grouped by the KEGG pathway of their KEGG reaction, so a group may be only a fragment of its pathway. Arrows are two-way because the pipeline did not curate directions.

reaction | equation | compartment | EC | gene rule | PMID
UDPglucose:1,2-diacylglycerol 3-D-glucosyltransferase | H(+) + UDP + 3-D-Glucosyl-1,2-diacylglycerol <-> UDP-D-glucose(2-) + 1,2-diacyl-sn-glycerol | intracellular | 2.4.1.157 | Vapar_4986 | -
ATP:1,2-diacylglycerol 3-phosphotransferase | H(+) + a 1,2-diacylglycerol-3-phosphate + ADP <-> ATP + 1,2-diacyl-sn-glycerol | intracellular | 2.7.1.107 | Vapar_2363 | -
1,2-diacyl-sn-glycerol 3-phosphate phosphohydrolase | 1,2-diacyl-sn-glycerol + phosphate <-> a 1,2-diacylglycerol-3-phosphate + H2O | intracellular | 3.1.3.4, 3.1.3.81 | Vapar_2363 | -
acyl-CoA:1-acyl-sn-glycerol-3-phosphate 2-O-acyltransferase | a 1,2-diacylglycerol-3-phosphate + CoA <-> 1-acyl-sn-glycerol 3-phosphate + acyl-CoA | intracellular | 2.3.1.51 | Vapar_4612 or Vapar_4741 | -
acyl-CoA:sn-glycerol-3-phosphate 1-O-acyltransferase | CoA + 1-acyl-sn-glycerol 3-phosphate <-> acyl-CoA + sn-glycerol 3-phosphate(2-) | intracellular | 2.3.1.15 | Vapar_1388 or Vapar_3772 | -
ATP:glycerol 3-phosphotransferase | H(+) + sn-glycerol 3-phosphate(2-) + ADP <-> ATP + alditol | intracellular | 2.7.1.30 | Vapar_3399 | -
sn-glycerol-3-phosphate phosphohydrolase | H2O + sn-glycerol 3-phosphate(2-) <-> alditol + phosphate | intracellular | 3.1.3.21 | Vapar_3399 | -
D-Glyceraldehyde:NAD+ oxidoreductase | H2O + D-glyceraldehyde + NAD(+) <-> 2 H(+) + NADH(2-) + D-glycerate | intracellular | 1.2.1.3 | Vapar_0310 or Vapar_1043 or Vapar_1651 or Vapar_1732 or Vapar_2344 or Vapar_5690 or Vapar_6271 | -

Subsystem: Glycerolipid metabolism